One subsystem of Generated from BioCyc Pathway/Genome Database (bernardnguyen/RetSynth), a genome-scale metabolic model of an organism or community that the file does not name: 7 reactions and 2 genes.

- a rhodopsin Rh1 + hnu → a metarhodopsin Rh1 in the CCO-CYTOSOL. RXN-13362, no gene assigned.
- a metarhodopsin Rh1 + hnu → a rhodopsin Rh1 in the CCO-CYTOSOL. RXN-13354, no gene assigned.
- a metarhodopsin Rh1 + a retinoid-binding protein + H2O + H+ → an all-trans-3-hydroxyretinal-[retinoid-binding protein] + an apo-rhodopsin Rh1 in the CCO-CYTOSOL. RXN-13365, no gene assigned.
- NADPH + H+ + an all-trans-3-hydroxyretinal-[retinoid-binding protein] → an all-trans-3-hydroxyretinol-[retinoid-binding protein] + NADP+ in the CCO-CYTOSOL. RXN-13367 (EC 1.1.1.-), encoded by Dmel_CG4899.
- an all-trans-3-hydroxyretinol-[retinoid-binding protein] → an 11-cis-3-hydroxyretinol-[retinoid-binding protein] in the CCO-CYTOSOL. 3-hydroxyretinol isomerase (EC 5.3.3.-), no gene assigned.
- an 11-cis-3-hydroxyretinol-[retinoid-binding protein] + NADP+ → an 11-cis-3-hydroxyretinal-[retinoid-binding protein] + NADPH + H+ in the CCO-CYTOSOL. 11-cis-3-hydroxyretinol dehydrogenase (EC 1.1.1.-), encoded by Dmel_CG7077.
- an 11-cis-3-hydroxyretinal-[retinoid-binding protein] + an apo-rhodopsin Rh1 → a retinoid-binding protein + a rhodopsin Rh1 + H2O + H+ in the CCO-CYTOSOL. RXN-13360, no gene assigned.

Subsystem: the visual cycle (insects)